One subsystem of Path2Models BMID000000140312, a genome-scale metabolic model of Brachyspira hyodysenteriae (strain ATCC 49526 / WA1): 1 reaction and 1 gene.
The model assigns no subsystems; reactions are grouped by the KEGG pathway of their KEGG reaction, so a group may be only a fragment of its pathway. Arrows are two-way because the pipeline did not curate directions.

1. MNXR17580_i, EC 3.2.1.31
   H2O + MNXM9339 ⇌ D-glucopyranuronate + MNXM9322  (intracellular)
   Genes: BHWA1_02243

Subsystem: Glycosaminoglycan degradation